Pathway: Selenocompound metabolism - Leclercia sp. J807
KEGG pathway lea00450
Organism: Leclercia sp. J807 (Prokaryotes > Bacteria > Enterobacteria > Leclercia)
Derived from the reference map by orthology, which does not show that the pathway is active here.
Class: Metabolism > Metabolism of other amino acids

## Reactions
L-Selenocysteine => L-Alanine + Hydrogen selenide. L-Selenocysteine + Reduced acceptor <=> Hydrogen selenide + L-Alanine + Acceptor (R03599, EC 4.4.1.16). Catalysed by cysteine desulfurase / selenocysteine lyase: sufS (GNG26_09400).
Hydrogen selenide => Selenophosphoric acid. ATP + Hydrogen selenide + H2O <=> AMP + Selenophosphoric acid + Orthophosphate (R03595, EC 2.7.9.3). Catalysed by selenide, water dikinase: selD (GNG26_09000).
L-Seryl-tRNA(Sec) + Selenophosphoric acid => L-Selenocysteinyl-tRNA(Sec). L-Seryl-tRNA(Sec) + Selenophosphoric acid <=> L-Selenocysteinyl-tRNA(Sec) + Orthophosphate (R08219, EC 2.9.1.1). Catalysed by L-seryl-tRNA(Ser) seleniumtransferase: GNG26_00670, GNG26_02155.
Selenate => Adenylyl selenate. ATP + Selenate <=> Diphosphate + Adenylyl selenate (R04929, EC 2.7.7.4). Catalysed by sulfate adenylyltransferase subunit 1: cysN (GNG26_17665); sulfate adenylyltransferase subunit 2: cysD (GNG26_17670).
L-Selenocysteine => L-Selenocystathionine. O-Phosphorylhomoserine + L-Selenocysteine <=> L-Selenocystathionine + Orthophosphate (R04944, EC 2.5.1.48). Catalysed by cystathionine gamma-synthase: metB (GNG26_21600).
L-Selenocystathionine => Selenohomocysteine. L-Selenocystathionine + H2O <=> Selenohomocysteine + Ammonia + Pyruvate (R04941, EC 4.4.1.13). Catalysed by cysteine-S-conjugate beta-lyase: metC (GNG26_18720); cysteine-S-conjugate beta-lyase: GNG26_09785.
Selenohomocysteine => L-Selenomethionine. Selenohomocysteine + 5-Methyltetrahydropteroyltri-L-glutamate <=> L-Selenomethionine + Tetrahydropteroyltri-L-glutamate (R09365, EC 2.1.1.13, 2.1.1.14). Catalysed by 5-methyltetrahydrofolate--homocysteine methyltransferase: metH (GNG26_01095); 5-methyltetrahydropteroyltriglutamate--homocysteine methyltransferase: GNG26_11905, metE (GNG26_21190).
L-Selenomethionine => Selenomethionyl-tRNA(Met). ATP + L-Selenomethionine + tRNA(Met) <=> AMP + Diphosphate + Selenomethionyl-tRNA(Met) (R04773, EC 6.1.1.10). Catalysed by methionyl-tRNA synthetase: metG (GNG26_15025).
L-Selenocysteine => L-Selenocystathionine. O-Succinyl-L-homoserine + L-Selenocysteine <=> L-Selenocystathionine + Succinate (R04946, EC 2.5.1.48). Catalysed by cystathionine gamma-synthase: metB.
Selenate => Selenite. Selenite + H2O + Ferricytochrome c <=> Selenate + Ferrocytochrome c (R07229, EC 1.97.1.9). Catalysed by Tat-targeted selenate reductase subunit YnfE: GNG26_10640.
Selenite => Hydrogen selenide. Hydrogen selenide + 3 NADP+ + 3 H2O <=> Selenite + 3 NADPH + 5 H+ (R03596, EC 1.8.1.9). Catalysed by thioredoxin reductase (NADPH): trxB (GNG26_07275).
Methylselenic acid => Methaneselenol. 2 NADPH + 2 H+ + Methylselenic acid <=> 2 NADP+ + 2 H2O + Methaneselenol (R09372, EC 1.8.1.9). Catalysed by thioredoxin reductase (NADPH): trxB.
